Thiamine metabolism in Blautia nov ERR1022378
Subsystem of AGORA2 Blautia nov ERR1022378, a genome-scale metabolic model of Blautia nov ERR1022378, version 2.01. It holds 7 reactions and 7 genes.

1. 4-amino-5-hydroxymethyl-2-methylpyrimidine synthetase
   5-amino-1-(5-phospho-D-ribosyl)imidazole + Water → 4-Amino-5-hydroxymethyl-2-methylpyrimidine + glycolaldehyde + 0.5 O2 + hydrogenphosphate  (cytosol)
   Genes: ERR1022378.contigs.RAST.CDS.2874
   MetaNetX MNXR80464

2. hydroxymethylpyrimidine kinase (ATP), EC 2.7.1.49
   4-Amino-5-hydroxymethyl-2-methylpyrimidine + ATP → 4-Amino-2-methyl-5-phosphomethylpyrimidine + ADP + proton  (cytosol)
   Genes: ERR1022378.contigs.RAST.CDS.2641
   MetaNetX MNXR2985

3. phosphomethylpyrimidine kinase, EC 2.7.4.7
   4-Amino-2-methyl-5-phosphomethylpyrimidine + ATP → 2-Methyl-4-amino-5-hydroxymethylpyrimidine diphosphate + ADP  (cytosol)
   Genes: ERR1022378.contigs.RAST.CDS.2641
   MetaNetX MNXR69768

4. thiamine-phosphate diphosphorylase, EC 2.5.1.3
   2-Methyl-4-amino-5-hydroxymethylpyrimidine diphosphate + 4-Methyl-5-(2-phosphoethyl)-thiazole + proton → Diphosphate + Thiamin monophosphate  (cytosol)
   Genes: ERR1022378.contigs.RAST.CDS.2639
   MetaNetX MNXR55960

5. 4-amino-2-methyl-5-phosphomethylpyrimidine synthetase
   5-amino-1-(5-phospho-D-ribosyl)imidazole + Water + Nicotinamide adenine dinucleotide → 4-Amino-2-methyl-5-phosphomethylpyrimidine + 2 Formate + 3 proton + Nicotinamide adenine dinucleotide - reduced  (cytosol)
   MetaNetX MNXR68362

6. thiazole phosphate synthesis
   ATP + L-cysteine + 1-deoxy-D-xylulose 5-phosphate + L-tyrosine → 4-Hydroxy-benzyl alcohol + 4-Methyl-5-(2-phosphoethyl)-thiazole + L-alanine + AMP + Carbon dioxide + Water + proton + Diphosphate  (cytosol)
   Genes: unknown genes and (ERR1022378.contigs.RAST.CDS.3243 or ERR1022378.contigs.RAST.CDS.242 or ERR1022378.contigs.RAST.CDS.3454)
   MetaNetX MNXR69971

7. Thiamin Pyrophosphokinase (Ec 2.7.6.2)
   ATP + Thiamin → AMP + proton + Thiamine diphosphate  (cytosol)
   Genes: ERR1022378.contigs.RAST.CDS.2859
   KEGG R00619; MetaNetX MNXR104886